# Cardiolipin Biosynthesis CL(i-14:0/a-15:0/a-17:0/a-17:0)[rac] (SMP0418082)

Organism: Mus musculus
Category: Metabolite Pathway / Metabolic

## Summary
Cardiolipin (CL) is an important component of the inner mitochondrial membrane where it constitutes about 20% of the total lipid composition. It is essential for the optimal function of numerous enzymes that are involved in mitochondrial energy metabolism (Wikipedia). Cardiolipin biosynthesis occurs mainly in the mitochondria, but there also exists an alternative synthesis route for CDP-diacylglycerol that takes place in the endoplasmic reticulum. This second route may supplement this pathway. All membrane-localized enzymes are coloured dark green in the image. First, dihydroxyacetone phosphate (or glycerone phosphate) from glycolysis is used by the cytosolic enzyme glycerol-3-phosphate dehydrogenase [NAD(+)] to synthesize sn-glycerol 3-phosphate. Second, the mitochondrial outer membrane enzyme glycerol-3-phosphate acyltransferase esterifies an acyl-group to the sn-1 position of sn-glycerol 3-phosphate to form 1-acyl-sn-glycerol 3-phosphate (lysophosphatidic acid or LPA). Third, the enzyme 1-acyl-sn-glycerol-3-phosphate acyltransferase converts LPA into phosphatidic acid (PA or 1,2-diacyl-sn-glycerol 3-phosphate) by esterifying an acyl-group to the sn-2 position of the glycerol backbone. PA is then transferred to the inner mitochondrial membrane to continue cardiolipin synthesis. Fourth, magnesium-dependent phosphatidate cytidylyltransferase catalyzes the conversion of PA into CDP-diacylglycerol. Fifth, CDP-diacylglycerol--glycerol-3-phosphate 3-phosphatidyltransferase synthesizes phosphatidylglycerophosphate (PGP). Sixth, phosphatidylglycerophosphatase and protein-tyrosine phosphatase dephosphorylates PGP to form phosphatidylglycerol (PG). Last, cardiolipin synthase catalyzes the synthesis of cardiolipin by transferring a phosphatidyl group from a second CDP-diacylglycerol to PG. It requires a divalent metal cation cofactor.

## References
PMID 3027100, PMID 3755721, PMID 3015943, PMID 1721057, PMID 16682971, PMID 16141072